AGORA2 Enterobacter nov ERR2221350: Tyrosine metabolism
Organism: Enterobacter nov ERR2221350
13 reactions and 27 genes.

- 3-Hydroxyphenylacetate + H+ + NADH + O2 -> (3,4-dihydroxyphenyl)acetate + H2O + NAD+ in the cytosol. 3-Hydroxyphenylacetate,NADH:oxygen oxidoreductase (3-hydroxylating) (EC 1.14.13.3), encoded by ERR2221350.contigs.RAST.CDS.2065.
- (3,4-dihydroxyphenyl)acetate + O2 -> 5-Carboxymethyl-2-hydroxymuconate semialdehyde + H+ in the cytosol. 3,4-dihydroxyphenylacetate 2,3-dioxygenase (EC 1.13.11.15), encoded by ERR2221350.contigs.RAST.CDS.2059.
- 5-Carboxymethyl-2-hydroxymuconate semialdehyde + H2O + NAD+ -> 5-Carboxymethyl-2-hydroxymuconate + 2 H+ + NADH in the cytosol. 4 carboxy 2 hydroxymuconate 6 semialdehyde dehydrogenase (EC 1.1.1.312), encoded by ERR2221350.contigs.RAST.CDS.2058.
- 5-Carboxymethyl-2-hydroxymuconate <-> 5-Carboxy-2-oxohept-3-enedioate in the cytosol. 5 carboxymethyl 2 hydroxymuconate delta isomerase (EC 5.3.3.10), encoded by ERR2221350.contigs.RAST.CDS.2060.
- 5-Carboxy-2-oxohept-3-enedioate + H+ -> 2-Hydroxyhepta-2-4-dienedioate + CO2 in the cytosol. 5 carboxy 2 oxohept 3 enedioate decarboxylation (EC 4.1.1.68), encoded by ERR2221350.contigs.RAST.CDS.2057 or ERR2221350.contigs.RAST.CDS.2056.
- 2-Hydroxyhepta-2-4-dienedioate <-> 2-Oxohept-3-ene-1,7-dioate in the cytosol. 2-hydroxyhepta-2,4-diene-1,7-dioate isomerase (EC 4.1.1.68), encoded by ERR2221350.contigs.RAST.CDS.2056 or ERR2221350.contigs.RAST.CDS.2057.
- 2-Oxohept-3-ene-1,7-dioate + H2O -> 2,4-Dihydroxyhept-2-enedioate in the cytosol. 2-oxo-hept-3-ene-1,7-dioate hydratase (EC 4.2.1.-), encoded by ERR2221350.contigs.RAST.CDS.2061.
- 4-hydroxyphenylacetate + H+ + NADH + O2 -> (3,4-dihydroxyphenyl)acetate + H2O + NAD+ in the cytosol. 4-hydroxyphenylacetate,nadh[c]:oxygen oxidoreductase (3-hydroxylating) (EC 1.14.13.3), encoded by ERR2221350.contigs.RAST.CDS.2065.
- NAD+ + Prephenate -> 3-(4-hydroxyphenyl)pyruvate + CO2 + NADH in the cytosol. prephenate dehydrogenase (EC 1.3.1.12), encoded by ERR2221350.contigs.RAST.CDS.854.
- 3-(4-hydroxyphenyl)pyruvate + O2 -> CO2 + homogentisate in the cytosol. 4-Hydroxyphenylpyruvate:Oxygen Oxidoreductase (EC 1.13.11.27), encoded by ERR2221350.contigs.RAST.CDS.2261 or ERR2221350.contigs.RAST.CDS.2262 or ERR2221350.contigs.RAST.CDS.2749.
- 2-Oxoglutarate + L-tyrosine <-> 3-(4-hydroxyphenyl)pyruvate + L-glutamate in the cytosol. Tyrosine Transaminase (EC 2.6.1.1, 2.6.1.5, 2.6.1.57, 2.6.1.9), encoded by (ERR2221350.contigs.RAST.CDS.5502 or ERR2221350.contigs.RAST.CDS.3694 or ERR2221350.contigs.RAST.CDS.4283 or ERR2221350.contigs.RAST.CDS.3821 or ERR2221350.contigs.RAST.CDS.2093 or ERR2221350.contigs.RAST.CDS.2887 or ERR2221350.contigs.RAST.CDS.3488 or ERR2221350.contigs.RAST.CDS.764 or ERR2221350.contigs.RAST.CDS.3839 or ERR2221350.contigs.RAST.CDS.79 or ERR2221350.contigs.RAST.CDS.1506 or ERR2221350.contigs.RAST.CDS.81 or ERR2221350.contigs.RAST.CDS.1882) or ERR2221350.contigs.RAST.CDS.5762 or (ERR2221350.contigs.RAST.CDS.4368 and unknown gene).
- NADP+ + Prephenate -> 3-(4-hydroxyphenyl)pyruvate + CO2 + NADPH in the cytosol. PrephenateNADP+ oxidoreductase(decarboxylating) (EC 1.3.1.13), encoded by ERR2221350.contigs.RAST.CDS.854.
- H2O + O2 + Tyramine -> (4-hydroxyphenyl)acetaldehyde + Hydrogen peroxide + Ammonium in the cytosol. Tyramine:Oxygen Oxidoreductase (Deaminating) (Flavin-Containing) (Cytosol) (EC 1.4.3.21, 1.4.3.4, 1.4.9.2, 1.4.99.4), encoded by ERR2221350.contigs.RAST.CDS.1869.